One subsystem of EMBL GEMs Clostridium perfringens ATCC 13124, a genome-scale metabolic model of Clostridium perfringens ATCC 13124: 3 reactions and 3 genes.
The model file names no subsystems; reactions are grouped by the subsystem or pathway that their identifiers have in BiGG, VMH, KEGG or MetaCyc, so a group may be only a fragment of its pathway.

reaction | equation | compartment | EC | gene rule | PMID
1,3-propanediol dehydrogenase | H+ + Nicotinamide adenine dinucleotide - reduced + 3-Hydroxypropanal ⇌ Nicotinamide adenine dinucleotide + 1,3-Propanediol | cytosol | 1.1.1.202 | dhaT [WP_003451991_1] or WP_011590197.1 | -
Inositol 2-dehydrogenase | Myo-Inositol + Nicotinamide adenine dinucleotide → H+ + Nicotinamide adenine dinucleotide - reduced + 2-Inosose | cytosol | 1.1.1.18 | - | -
Pyruvate,phosphate dikinase. | ATP + Phosphate + Pyruvate → AMP + H+ + Phosphoenolpyruvate + Diphosphate | cytosol | 2.7.9.1 | ppdK [WP_003455045_1] | -

Genes: dhaT, WP_011590197.1, ppdK

Subsystem: Central Metabolism